ecoli-GEM-notannoted (hongzhonglu/AlphaGEM): Nitrogen metabolism
Organism: Escherichia coli str. K-12 substr. MG1655
17 reactions and 19 genes.
The model file names no subsystems; reactions are grouped by the subsystem or pathway that their identifiers have in BiGG, VMH, KEGG or MetaCyc, so a group may be only a fragment of its pathway.

reaction | equation | compartment | EC | gene rule | PMID
ALLTN: allantoinase | H2O + Allantoin → Allantoate + H+ | cytoplasm | 3.5.2.5 | allB | -
ALLTAMH2: Allantoate amidinohydrolase | H2O + Allantoate + 2 H+ → CO2 + Ammonium + S-ureidoglycine | cytoplasm | - | allC | -
UGCIAMH: ureidoglycine aminohydrolase | H2O + S-ureidoglycine → Ammonium + (-)-Ureidoglycolate | cytoplasm | - | allE | -
rhea_19809_c: Ureidoglycolate hydrolase | H2O + 2 H+ + (-)-Ureidoglycolate → CO2 + 2 Ammonium + Glyoxylate | cytoplasm | - | allA | -
CYNTAH: Cyanate aminohydrolase | Bicarbonate + 3 H+ + Cyanate → 2 CO2 + Ammonium | cytoplasm | 4.2.1.104 | cynS | -
CBMKr: Carbamate kinase | CO2 + Ammonium + ATP ⇌ 2 H+ + ADP + Carbamoyl phosphate | cytoplasm | 2.7.2.2 | ybcF | -
NO3R1bpp: Nitrate reductase (Ubiquinol-8) | Nitrate [peroxisome] + Ubiquinol-8 [cytoplasm] → H2O [peroxisome] + Nitrite [peroxisome] + Ubiquinone-8 [cytoplasm] | several | - | napG and napC and napH and napA and napB | -
NTRIR4pp: nitrite Reductase (Menaquinole-8, periplasm) | Nitrite [peroxisome] + 2 H+ [peroxisome] + 3 Menaquinol 8 [cytoplasm] → 2 H2O [peroxisome] + Ammonium [peroxisome] + 3 Menaquinone 8 [cytoplasm] | several | - | nrfA and nrfB and nrfC and nrfD | -
NTRIR3pp: nitrite Reductase (Ubiquinole-8, periplasm) | Nitrite [peroxisome] + 2 H+ [peroxisome] + 3 Ubiquinol-8 [cytoplasm] → 2 H2O [peroxisome] + Ammonium [peroxisome] + 3 Ubiquinone-8 [cytoplasm] | several | - | nrfA and nrfB and nrfC and nrfD | -
NO3R2bpp: Nitrate reductase (Menaquinol-8) (periplasm) | Nitrate [peroxisome] + Menaquinol 8 [cytoplasm] → H2O [peroxisome] + Nitrite [peroxisome] + Menaquinone 8 [cytoplasm] | several | 1.7.99.4 | napA and napB and napC | -
NODOy: nitric oxide dioxygenase | 2 O2 + 2 Nitric oxide + NADPH → 2 Nitrate + H+ + NADP+ | cytoplasm | 1.14.12.17 | hmp | -
NODOx: nitric oxide dioxygenase | 2 O2 + 2 Nitric oxide + NADH → 2 Nitrate + H+ + NAD+ | cytoplasm | 1.14.12.17 | hmp | -
NHFRBO: NADH:flavorubredoxin oxidoreductase | 2 Nitric oxide + H+ + NADH → H2O + Nitrous oxide + NAD+ | cytoplasm | 1.7.1.14 | norW and norV | -
rhea_27946_p: 4-(2-Aminoethyl)-1,2-benzenediol:oxygen oxidoreductase(deaminating)(flavin-containing) | H2O + O2 + Dopamine → Hydrogen peroxide + 3,4-Dihydroxyphenylacetaldehyde + Ammonium | peroxisome | - | tynA | -
rhea_30591_p: Tyramine:oxygen oxidoreductase(deaminating)(flavin-containing) (periplasm) | H2O + O2 + Tyramine → 4-Hydroxyphenylacetaldehyde + Hydrogen peroxide + Ammonium | peroxisome | - | tynA | -
rhea_25265_p: Phenethylamine oxidase | H2O + O2 + Phenethylamine → Hydrogen peroxide + Phenylacetaldehyde + Ammonium | peroxisome | - | tynA | -
OXAMTC: oxamate transcarbamoylase | Phosphate + Oxalureate → Carbamoyl phosphate + Oxamate | cytoplasm | 2.1.3.5 | - | -